Lactobacillus taiwanensis strain 111k (Tjmoutinho/Lactobacillus): Nicotinate and nicotinamide metabolism
Organism: Lactobacillus taiwanensis
8 reactions and 7 genes.
The model file names no subsystems; reactions are grouped by the subsystem or pathway that their identifiers have in BiGG, VMH, KEGG or MetaCyc, so a group may be only a fragment of its pathway.

- H2O + Nicotinamide -> NH3 + Niacin in the cytosol. Nicotinamide amidohydrolase (EC 3.5.1.19, 3.5.1.4), encoded by 508451_._19_._peg_._812.
- PPi + Nicotinate ribonucleotide <-> PRPP + Niacin in the cytosol. Nicotinate D-ribonucleotide:diphosphate phosphoribosyltransferase (EC 2.4.2.11), encoded by 508451_._19_._peg_._1994.
- H+ + PRPP + Quinolinate -> CO2 + PPi + Nicotinate ribonucleotide in the cytosol. Nicotinate-nucleotide:pyrophosphate phosphoribosyltransferase (carboxylating) (EC 2.4.2.19), encoded by 508451_._19_._peg_._287.
- ATP + Nicotinate ribonucleotide <-> PPi + Deamido-NAD in the cytosol. ATP:nicotinamide-nucleotide adenylyltransferase (EC 2.7.7.1, 2.7.7.18), encoded by 508451_._19_._peg_._1700 or 508451_._19_._peg_._1700.
- ATP + NH3 + Deamido-NAD -> NAD + PPi + AMP + 2 H+ in the cytosol. deamido-NAD+:ammonia ligase (AMP-forming) (EC 6.3.1.5, 6.3.5.1), encoded by 508451_._19_._peg_._1995.
- ATP + N-Ribosylnicotinamide <-> ADP + H+ + Nicotinamide ribonucleotide in the cytosol. ATP:N-ribosylnicotinamide 5'-phosphotransferase (EC 2.7.1.22), encoded by 508451_._19_._peg_._901.
- ATP + Nicotinamide ribonucleotide <-> NAD + PPi in the cytosol. ATP:nicotinamide-nucleotide adenylyltransferase (EC 2.7.7.1, 2.7.7.18), encoded by 508451_._19_._peg_._1700.
- ATP + NAD <-> NADP + ADP + H+ in the cytosol. ATP:NAD+ 2'-phosphotransferase (EC 2.7.1.23), encoded by 508451_._19_._peg_._1649.